Path2Models BMID000000142169: Isoquinoline alkaloid biosynthesis
Organism: Corynebacterium ulcerans 0102
2 reactions and 3 genes.
The model assigns no subsystems; reactions are grouped by the KEGG pathway of their KEGG reaction, so a group may be only a fragment of its pathway. Arrows are two-way because the pipeline did not curate directions.

1. L-tyrosine:2-oxoglutarate aminotransferase, EC 2.6.1.1, 2.6.1.5, 2.6.1.57, 2.6.1.9
   2-oxoglutarate + L-tyrosine zwitterion <-> 3-(4-hydroxyphenyl)pyruvate + L-glutamate  (intracellular)
   Genes: CULC0102_0164 or CULC0102_1596 or CULC0102_1712

2. L-Tyrosine:oxygen oxidoreductase (deaminating), EC 1.4.3.2
   H(+) + H2O + dioxygen + L-tyrosine zwitterion <-> H(+) + NH4(+) + 3-(4-hydroxyphenyl)pyruvate + hydrogen peroxide  (intracellular)
   Genes: CULC0102_0164 or CULC0102_1596 or CULC0102_1712

Genes: CULC0102_0164, CULC0102_1596, CULC0102_1712